One subsystem of Gut microbiome atlas model msp_1125, a genome-scale metabolic model of Eggerthella sp. CAG:368 (metagenomic species pangenome msp_1125): 8 reactions.
The model file names no subsystems; reactions are grouped by the subsystem or pathway that their identifiers have in BiGG, VMH, KEGG or MetaCyc, so a group may be only a fragment of its pathway.

1. L-Leucine:2-oxoglutarate aminotransferase, EC 2.6.1.42, 2.6.1.6, 2.6.1.67
   2-Oxoglutarate + L-Leucine <=> L-Glutamate + 4MOP  (cytosol)

2. L-Valine:2-oxoglutarate aminotransferase, EC 2.6.1.42, 2.6.1.6
   2-Oxoglutarate + L-Valine <=> L-Glutamate + 3-Methyl-2-oxobutanoate  (cytosol)

3. L-Isoleucine:2-oxoglutarate aminotransferase, EC 2.6.1.42
   2-Oxoglutarate + L-Isoleucine <=> L-Glutamate + 3MOP  (cytosol)

4. (S)-Methylmalonate semialdehyde:NAD+ oxidoreductase, EC 1.2.1.3
   H2O + NAD + 3-Oxo-2-methylpropanoate => NADH + 2 H+ + Methylmalonate  (cytosol)

5. 3-Hydroxyisopentyl-CoA hydro-lyase, EC 4.2.1.17
   3-Hydroxyisovaleryl-CoA => H2O + Dimethylacryloyl-CoA  (cytosol)

6. 3-Methylbutanoyl-CoA:(acceptor) 2,3-oxidoreductase, EC 1.3.99.3, 1.3.99.10
   FADH2 + Dimethylacryloyl-CoA => FAD + Isovaleryl-CoA  (cytosol)

7. (2S,3S)-3-Hydroxy-2-methylbutanoyl-CoA hydro-liase, EC 4.2.1.17
   2-methyl-3-hydroxy-butyryl-CoA <=> H2O + Tiglyl-CoA  (cytosol)

8. (S)-3-Hydroxyisobutyryl-CoA hydro-lyase, EC 4.2.1.17
   H2O + Methacrylyl-CoA <=> (S)-3-Hydroxyisobutyryl-CoA  (cytosol)

Subsystem: Valine, leucine and isoleucine degradation